Glycine, serine and threonine metabolism in Apilactobacillus kunkeei
Subsystem of Lactobacillus kunkeei strain LAan (Tjmoutinho/Lactobacillus), a genome-scale metabolic model of Apilactobacillus kunkeei. It holds 15 reactions and 16 genes.
The model file names no subsystems; reactions are grouped by the subsystem or pathway that their identifiers have in BiGG, VMH, KEGG or MetaCyc, so a group may be only a fragment of its pathway.

- ATP + L-Aspartate <-> ADP + 4-Phospho-L-aspartate in the cytosol. ATP:L-aspartate 4-phosphotransferase (EC 2.7.2.4), encoded by 148814_._10_._peg_._1128.
- NADPH + H+ + 4-Phospho-L-aspartate -> NADP + Phosphate + L-Aspartate4-semialdehyde in the cytosol. L-Aspartate-4-semialdehyde:NADP+ oxidoreductase (phosphorylating) (EC 1.2.1.11), encoded by 148814_._10_._peg_._1121 or 148814_._10_._peg_._1121.
- NAD + L-Homoserine <-> NADH + H+ + L-Aspartate4-semialdehyde in the cytosol. L-Homoserine:NAD+ oxidoreductase (EC 1.1.1.3), encoded by (148814_._10_._peg_._1317 or 148814_._10_._peg_._1402) or (148814_._10_._peg_._1317 or 148814_._10_._peg_._1402).
- NADP + L-Homoserine <-> NADPH + H+ + L-Aspartate4-semialdehyde in the cytosol. L-Homoserine:NADP+ oxidoreductase (EC 1.1.1.3), encoded by (148814_._10_._peg_._1317 or 148814_._10_._peg_._1402) or (148814_._10_._peg_._1317 or 148814_._10_._peg_._1402).
- ATP + L-Homoserine <-> ADP + H+ + O-Phospho-L-homoserine in the cytosol. ATP:L-homoserine O-phosphotransferase (EC 2.7.1.39), encoded by 148814_._10_._peg_._1319.
- H2O + O-Phospho-L-homoserine -> Phosphate + L-Threonine in the cytosol. O-phospho-L-homoserine phosphate-lyase (adding water;L-threonine-forming) (EC 4.2.3.1, 4.2.99.2), encoded by 148814_._10_._peg_._1318.
- NADP + Choline <-> NADPH + H+ + Betaine aldehyde in the cytosol. rxn12191 (EC 1.1.1.-, 1.1.1.1), encoded by 148814_._10_._peg_._1066 or 148814_._10_._peg_._1356 or 148814_._10_._peg_._164.
- NAD + Choline <-> NADH + H+ + Betaine aldehyde in the cytosol. choline dehydrogenase (EC 1.1.1.1), encoded by 148814_._10_._peg_._1066 or 148814_._10_._peg_._1356 or 148814_._10_._peg_._164.
- NAD + 3-Phosphoglycerate <-> NADH + H+ + 3-Phosphonooxypyruvate in the cytosol. 3-Phospho-D-glycerate:NAD+ 2-oxidoreductase (EC 1.1.1.95), encoded by 148814_._10_._peg_._1151 or 148814_._10_._peg_._462.
- 2-Oxoglutarate + phosphoserine <-> L-Glutamate + 3-Phosphonooxypyruvate in the cytosol. 3-Phosphoserine:2-oxoglutarate aminotransferase (EC 2.6.1.52), encoded by 148814_._10_._peg_._463.
- H2O + Cystathionine -> NH3 + L-Cysteine + 2-Oxobutyrate in the cytosol. L-cystathionine cysteine-lyase (deaminating; 2-oxobutanoate-forming) (EC 4.4.1.1), encoded by 148814_._10_._peg_._1403.
- NAD + 1-Aminopropan-2-ol -> NADH + H+ + Aminoacetone in the cytosol. (R)-1-Aminopropan-2-ol:NAD+ oxidoreductase (EC 1.1.1.75), no gene assigned.
- H2O + O2 + Aminoacetone -> NH3 + H2O2 + 2-Oxopropanal in the cytosol. Aminoacetone:oxygen oxidoreductase(deaminating)(flavin-containing) (EC 1.4.3.21, 1.4.3.4), no gene assigned.
- H2O + Glycine + 5-10-Methylenetetrahydrofolate <-> L-Serine + Tetrahydrofolate in the cytosol. 5,10-Methylenetetrahydrofolate:glycine hydroxymethyltransferase (EC 2.1.2.1), encoded by 148814_._10_._peg_._189 or 148814_._10_._peg_._508.
- Tetrahydrofolate + S-Aminomethyldihydrolipoylprotein -> NH3 + 5-10-Methylenetetrahydrofolate + Dihydrolipolprotein in the cytosol. S-aminomethyldihydrolipoylprotein:(6S)-tetrahydrofolate aminomethyltransferase (ammonia-forming) (EC 2.1.2.10), encoded by 148814_._10_._peg_._1290.

Genes: 148814_._10_._peg_._1128, 148814_._10_._peg_._189, 148814_._10_._peg_._508, 148814_._10_._peg_._1317, 148814_._10_._peg_._1402, 148814_._10_._peg_._1121, 148814_._10_._peg_._1319, 148814_._10_._peg_._1066, 148814_._10_._peg_._1356, 148814_._10_._peg_._164, 148814_._10_._peg_._1318, 148814_._10_._peg_._1151, 148814_._10_._peg_._462, 148814_._10_._peg_._1290, 148814_._10_._peg_._1403, 148814_._10_._peg_._463